# 2-Oxocarboxylic acid metabolism - Ketogulonicigenium robustum
KEGG pathway kro01210
Organism: Ketogulonicigenium robustum (Prokaryotes > Bacteria > Alphaproteobacteria > Ketogulonicigenium)
Projected from a reference pathway through KEGG orthologs, so not all of it need apply to this organism.
Class: Pathway map

Valine/isoleucine biosynthesis, pyruvate => valine / 2-oxobutanoate => isoleucine (module M00019, complete in this genome):
1. Pyruvate => (S)-2-Acetolactate. (S)-2-Acetolactate + CO2 <=> 2 Pyruvate (R00226, EC 2.2.1.6). Catalysed by acetolactate synthase I/II/III large subunit: ilvB (BVG79_00945); acetolactate synthase I/III small subunit: ilvH (BVG79_00944).
2. (S)-2-Acetolactate <=> 3-Hydroxy-3-methyl-2-oxobutanoic acid (R05071, EC 1.1.1.86). Catalysed by ketol-acid reductoisomerase: ilvC (BVG79_00773).
3. 3-Hydroxy-3-methyl-2-oxobutanoic acid => (R)-2,3-Dihydroxy-3-methylbutanoate. (R)-2,3-Dihydroxy-3-methylbutanoate + NADP+ <=> 3-Hydroxy-3-methyl-2-oxobutanoic acid + NADPH + H+ (R04440, EC 1.1.1.86). Catalysed by ketol-acid reductoisomerase: ilvC.
* Alternative to steps 2-3: (S)-2-Acetolactate => (R)-2,3-Dihydroxy-3-methylbutanoate. (R)-2,3-Dihydroxy-3-methylbutanoate + NADP+ <=> (S)-2-Acetolactate + NADPH + H+ (R04439, EC 1.1.1.86). Catalysed by ketol-acid reductoisomerase: ilvC.
4. (R)-2,3-Dihydroxy-3-methylbutanoate => 3-Methyl-2-oxobutanoic acid. (R)-2,3-Dihydroxy-3-methylbutanoate <=> 3-Methyl-2-oxobutanoic acid + H2O (R04441, EC 4.2.1.9). Catalysed by dihydroxy-acid dehydratase: ilvD (BVG79_00308).
5. 3-Methyl-2-oxobutanoic acid <=> L-Valine. L-Valine + 2-Oxoglutarate <=> 3-Methyl-2-oxobutanoic acid + L-Glutamate (R01214, EC 2.6.1.42). Catalysed by branched-chain amino acid aminotransferase: ilvE (BVG79_02342), ilvE (BVG79_02384).
6. New starting compound: 2-Oxobutanoate => (S)-2-Aceto-2-hydroxybutanoate. Pyruvate + 2-Oxobutanoate <=> (S)-2-Aceto-2-hydroxybutanoate + CO2 (R08648, EC 2.2.1.6). Catalysed by acetolactate synthase I/II/III large subunit: ilvB; acetolactate synthase I/III small subunit: ilvH.
7. (S)-2-Aceto-2-hydroxybutanoate <=> (R)-3-Hydroxy-3-methyl-2-oxopentanoate (R05069, EC 1.1.1.86). Catalysed by ketol-acid reductoisomerase: ilvC.
8. (R)-3-Hydroxy-3-methyl-2-oxopentanoate => (R)-2,3-Dihydroxy-3-methylpentanoate. (R)-2,3-Dihydroxy-3-methylpentanoate + NADP+ <=> (R)-3-Hydroxy-3-methyl-2-oxopentanoate + NADPH + H+ (R05068, EC 1.1.1.86). Catalysed by ketol-acid reductoisomerase: ilvC.
9. (R)-2,3-Dihydroxy-3-methylpentanoate => (S)-3-Methyl-2-oxopentanoic acid. (R)-2,3-Dihydroxy-3-methylpentanoate <=> (S)-3-Methyl-2-oxopentanoic acid + H2O (R05070, EC 4.2.1.9). Catalysed by dihydroxy-acid dehydratase: ilvD.
10. (S)-3-Methyl-2-oxopentanoic acid <=> L-Isoleucine. L-Isoleucine + 2-Oxoglutarate <=> (S)-3-Methyl-2-oxopentanoic acid + L-Glutamate (R02199, EC 2.6.1.42). Catalysed by branched-chain amino acid aminotransferase: ilvE.

Citrate cycle, first carbon oxidation, oxaloacetate => 2-oxoglutarate (module M00010, complete in this genome):
1. Oxaloacetate + Acetyl-CoA => Citrate. Citrate + CoA <=> Acetyl-CoA + H2O + Oxaloacetate (R00351, EC 2.3.3.1). Catalysed by citrate synthase: gltA (BVG79_01712).
2. Citrate => Isocitrate. Citrate <=> cis-Aconitate + H2O (R01325, EC 4.2.1.3). Catalysed by aconitate hydratase A / 2-methylisocitrate dehydratase: acnA (BVG79_01200). Then: Isocitrate <=> cis-Aconitate + H2O (R01900, EC 4.2.1.3). Catalysed by aconitate hydratase A / 2-methylisocitrate dehydratase: acnA. Alternatively: Citrate <=> Isocitrate (R01324, EC 4.2.1.3). Catalysed by aconitate hydratase A / 2-methylisocitrate dehydratase: acnA.
3. Isocitrate => 2-Oxoglutarate. Isocitrate + NADP+ <=> Oxalosuccinate + NADPH + H+ (R01899, EC 1.1.1.42). Catalysed by isocitrate dehydrogenase: icd (BVG79_01041). Then: Oxalosuccinate <=> 2-Oxoglutarate + CO2 (R00268, EC 1.1.1.42). Catalysed by isocitrate dehydrogenase: icd. Alternatively: Isocitrate + NADP+ <=> 2-Oxoglutarate + CO2 + NADPH + H+ (R00267, EC 1.1.1.42). Catalysed by isocitrate dehydrogenase: icd.

Ornithine biosynthesis, glutamate => ornithine (module M00028, complete in this genome):
1. L-Glutamate => N-Acetyl-L-glutamate. Acetyl-CoA + L-Glutamate <=> CoA + N-Acetyl-L-glutamate (R00259, EC 2.3.1.1). Catalysed by glutamate N-acetyltransferase / amino-acid N-acetyltransferase: argJ (BVG79_02309).
2. N-Acetyl-L-glutamate => N-Acetyl-L-glutamate 5-phosphate. ATP + N-Acetyl-L-glutamate <=> ADP + N-Acetyl-L-glutamate 5-phosphate (R02649, EC 2.7.2.8). Catalysed by acetylglutamate kinase: argB (BVG79_02173).
3. N-Acetyl-L-glutamate 5-phosphate => N-Acetyl-L-glutamate 5-semialdehyde. N-Acetyl-L-glutamate 5-semialdehyde + Orthophosphate + NADP+ <=> N-Acetyl-L-glutamate 5-phosphate + NADPH + H+ (R03443, EC 1.2.1.38). Catalysed by N-acetyl-gamma-glutamyl-phosphate reductase: BVG79_01716.
4. N-Acetyl-L-glutamate 5-semialdehyde => N-Acetylornithine. N-Acetylornithine + 2-Oxoglutarate <=> N-Acetyl-L-glutamate 5-semialdehyde + L-Glutamate (R02283, EC 2.6.1.11). Catalysed by acetylornithine/N-succinyldiaminopimelate aminotransferase: argD (BVG79_01795).
5. N-Acetylornithine => L-Ornithine. N-Acetylornithine + L-Glutamate <=> L-Ornithine + N-Acetyl-L-glutamate (R02282, EC 2.3.1.35). Catalysed by glutamate N-acetyltransferase / amino-acid N-acetyltransferase: argJ.

Leucine biosynthesis, 2-oxoisovalerate => 2-oxoisocaproate (module M00432, complete in this genome):
1. 3-Methyl-2-oxobutanoic acid + Acetyl-CoA => alpha-Isopropylmalate. alpha-Isopropylmalate + CoA <=> Acetyl-CoA + 3-Methyl-2-oxobutanoic acid + H2O (R01213, EC 2.3.3.13). Catalysed by 2-isopropylmalate synthase: leuA (BVG79_01831).
2. alpha-Isopropylmalate => (2R,3S)-3-Isopropylmalate. alpha-Isopropylmalate <=> 2-Isopropylmaleate + H2O (R03968, EC 4.2.1.33). Catalysed by 3-isopropylmalate/(R)-2-methylmalate dehydratase large subunit: leuC (BVG79_00441); 3-isopropylmalate/(R)-2-methylmalate dehydratase small subunit: leuD (BVG79_00442). Then: (2R,3S)-3-Isopropylmalate <=> 2-Isopropylmaleate + H2O (R04001, EC 4.2.1.33). Catalysed by 3-isopropylmalate/(R)-2-methylmalate dehydratase large subunit: leuC; 3-isopropylmalate/(R)-2-methylmalate dehydratase small subunit: leuD.
3. (2R,3S)-3-Isopropylmalate => 4-Methyl-2-oxopentanoate. (2R,3S)-3-Isopropylmalate + NAD+ <=> (2S)-2-Isopropyl-3-oxosuccinate + NADH + H+ (R04426, EC 1.1.1.85). Catalysed by 3-isopropylmalate dehydrogenase: leuB (BVG79_00444). Then: 4-Methyl-2-oxopentanoate + CO2 <=> (2S)-2-Isopropyl-3-oxosuccinate (R01652). Non-enzymatic.

Isoleucine biosynthesis, pyruvate => 2-oxobutanoate (module M00535, partly present):
1. Pyruvate => (R)-2-Methylmalate. Reaction R07399. No gene is listed for this step.
2. (R)-2-Methylmalate => 2-Methylmaleate. (R)-2-Methylmalate <=> 2-Methylmaleate + H2O (R03896, EC 4.2.1.35). Catalysed by 3-isopropylmalate/(R)-2-methylmalate dehydratase large subunit: leuC; 3-isopropylmalate/(R)-2-methylmalate dehydratase small subunit: leuD.
3. 2-Methylmaleate => D-erythro-3-Methylmalate. 2-Methylmaleate + H2O <=> D-erythro-3-Methylmalate (R03898, EC 4.2.1.35). Catalysed by 3-isopropylmalate/(R)-2-methylmalate dehydratase large subunit: leuC; 3-isopropylmalate/(R)-2-methylmalate dehydratase small subunit: leuD.
4. D-erythro-3-Methylmalate => 2-Oxobutanoate. 2-Oxobutanoate + CO2 + NADH + H+ <=> D-erythro-3-Methylmalate + NAD+ (R00994, EC 1.1.1.85). Catalysed by 3-isopropylmalate dehydrogenase: leuB.

Further reactions:
* L-Aspartate => 4-Phospho-L-aspartate. ATP + L-Aspartate <=> ADP + 4-Phospho-L-aspartate (R00480, EC 2.7.2.4). Catalysed by aspartate kinase: lysC (BVG79_00192).
* 4-Phospho-L-aspartate => L-Aspartate 4-semialdehyde. L-Aspartate 4-semialdehyde + Orthophosphate + NADP+ <=> 4-Phospho-L-aspartate + NADPH + H+ (R02291, EC 1.2.1.11). Catalysed by aspartate-semialdehyde dehydrogenase: asd (BVG79_00483).
* Links 2-Oxoglutarate + L-Phenylalanine and L-Glutamate + Phenylpyruvate. L-Phenylalanine + 2-Oxoglutarate <=> Phenylpyruvate + L-Glutamate (R00694, EC 2.6.1.1). Catalysed by aspartate aminotransferase: aspB (BVG79_00956), patA (BVG79_p1000111); aspartate aminotransferase: tyrB (BVG79_00328).
* Links 2-Oxoglutarate + L-Tyrosine and L-Glutamate + 3-(4-Hydroxyphenyl)pyruvate. L-Tyrosine + 2-Oxoglutarate <=> 3-(4-Hydroxyphenyl)pyruvate + L-Glutamate (R00734, EC 2.6.1.1). Catalysed by aspartate aminotransferase: aspB, patA; aspartate aminotransferase: tyrB.
* 2-Oxoglutarate => Succinyl-CoA. 2-Oxoglutarate + CoA + NAD+ <=> Succinyl-CoA + CO2 + NADH + H+ (R08549, EC 1.2.1.105). Catalysed by 2-oxoglutarate dehydrogenase E1 component: sucA (BVG79_00128); dihydrolipoyl dehydrogenase: lpdA (BVG79_00125), pdhD (BVG79_01565); 2-oxoglutarate dehydrogenase E2 component (dihydrolipoamide succinyltransferase): sucB (BVG79_00127).
* 2-Oxoadipate => Glutaryl-CoA. 2-Oxoadipate + CoA + NAD+ <=> Glutaryl-CoA + CO2 + NADH + H+ (R01933, EC 1.2.1.-). Catalysed by dihydrolipoyl dehydrogenase: lpdA, pdhD; 2-oxoglutarate dehydrogenase E2 component (dihydrolipoamide succinyltransferase): sucB.
* Pyruvate => Acetyl-CoA. Pyruvate + CoA + NAD+ <=> Acetyl-CoA + CO2 + NADH + H+ (R00209, EC 1.2.1.104). Catalysed by pyruvate dehydrogenase E1 component subunit alpha: pdhA (BVG79_00935); pyruvate dehydrogenase E1 component subunit beta: pdhB (BVG79_00934); dihydrolipoyl dehydrogenase: lpdA, pdhD; pyruvate dehydrogenase E2 component (dihydrolipoyllysine-residue acetyltransferase): aceF (BVG79_00933).
* 3-Methyl-2-oxobutanoic acid => 2-Methylpropanoyl-CoA. 3-Methyl-2-oxobutanoic acid + CoA + NAD+ <=> 2-Methylpropanoyl-CoA + CO2 + NADH + H+ (R01210, EC 1.2.1.25). Catalysed by dihydrolipoyl dehydrogenase: lpdA, pdhD.
* 2-Oxobutanoate <=> (S)-2-Aminobutanoate. (S)-2-Aminobutanoate + 2-Oxoglutarate <=> 2-Oxobutanoate + L-Glutamate (R10991, EC 2.6.1.42). Catalysed by branched-chain amino acid aminotransferase: ilvE.
* (S)-3-Methyl-2-oxopentanoic acid => (S)-2-Methylbutanoyl-CoA. (S)-3-Methyl-2-oxopentanoic acid + CoA + NAD+ <=> (S)-2-Methylbutanoyl-CoA + CO2 + NADH + H+ (R03171, EC 1.2.1.25). Catalysed by dihydrolipoyl dehydrogenase: lpdA, pdhD.
* Oxaloacetate <=> L-Aspartate. L-Aspartate + 2-Oxoglutarate <=> Oxaloacetate + L-Glutamate (R00355, EC 2.6.1.1). Catalysed by aspartate aminotransferase: aspB, patA; aspartate aminotransferase: tyrB.
* alpha-Isopropylmalate => (2R,3S)-3-Isopropylmalate. (2R,3S)-3-Isopropylmalate <=> alpha-Isopropylmalate (R10170, EC 4.2.1.33). Catalysed by 3-isopropylmalate/(R)-2-methylmalate dehydratase large subunit: leuC; 3-isopropylmalate/(R)-2-methylmalate dehydratase small subunit: leuD.
* (2R,3S)-3-Isopropylmalate => 4-Methyl-2-oxopentanoate. (2R,3S)-3-Isopropylmalate + NAD+ <=> 4-Methyl-2-oxopentanoate + CO2 + NADH + H+ (R10052, EC 1.1.1.85). Catalysed by 3-isopropylmalate dehydrogenase: leuB.
* 4-Methyl-2-oxopentanoate <=> L-Leucine. L-Leucine + 2-Oxoglutarate <=> 4-Methyl-2-oxopentanoate + L-Glutamate (R01090, EC 2.6.1.42). Catalysed by branched-chain amino acid aminotransferase: ilvE.
* 4-Methyl-2-oxopentanoate => 3-Methylbutanoyl-CoA. 4-Methyl-2-oxopentanoate + CoA + NAD+ <=> 3-Methylbutanoyl-CoA + CO2 + NADH + H+ (R01651, EC 1.2.1.25). Catalysed by dihydrolipoyl dehydrogenase: lpdA, pdhD.
* L-Alanine <=> Pyruvate. L-Alanine + Glyoxylate <=> Pyruvate + Glycine (R00369, EC 2.6.1.44). Catalysed by alanine-glyoxylate transaminase / serine-glyoxylate transaminase / serine-pyruvate transaminase: BVG79_01811.
* 2-(2'-Methylthio)ethylmalic acid <=> 3-(2'-Methylthio)ethylmalic acid (R08620, EC 4.2.1.170). Catalysed by 3-isopropylmalate/(R)-2-methylmalate dehydratase large subunit: leuC.
* Links 2-Oxo-5-methylthiopentanoic acid and Homomethionine. 2-Oxo-5-methylthiopentanoic acid + L-Amino acid <=> Homomethionine + 2-Oxo acid (R08622, EC 2.6.1.-). Catalysed by branched-chain amino acid aminotransferase: ilvE.
* 2-(3'-Methylthio)propylmalic acid <=> 3-(3'-Methylthio)propylmalic acid (R08624, EC 4.2.1.170). Catalysed by 3-isopropylmalate/(R)-2-methylmalate dehydratase large subunit: leuC.
* Links 2-Oxo-6-methylthiohexanoic acid and Dihomomethionine. 2-Oxo-6-methylthiohexanoic acid + L-Amino acid <=> Dihomomethionine + 2-Oxo acid (R08626, EC 2.6.1.-). Catalysed by branched-chain amino acid aminotransferase: ilvE.
* 2-(4'-Methylthio)butylmalic acid <=> 3-(4'-Methylthio)butylmalic acid (R08628, EC 4.2.1.170). Catalysed by 3-isopropylmalate/(R)-2-methylmalate dehydratase large subunit: leuC.
* 2-(5'-Methylthio)pentylmalic acid <=> 3-(5'-Methylthio)pentylmalic acid (R08634, EC 4.2.1.170). Catalysed by 3-isopropylmalate/(R)-2-methylmalate dehydratase large subunit: leuC.
* 2-(6'-Methylthio)hexylmalic acid <=> 3-(6'-Methylthio)hexylmalic acid (R08641, EC 4.2.1.170). Catalysed by 3-isopropylmalate/(R)-2-methylmalate dehydratase large subunit: leuC.
* 2-(7'-Methylthio)heptylmalic acid <=> 3-(7'-Methylthio)heptylmalic acid (R08645, EC 4.2.1.170). Catalysed by 3-isopropylmalate/(R)-2-methylmalate dehydratase large subunit: leuC.

Modules complete in this genome:
* Valine/isoleucine biosynthesis, pyruvate => valine / 2-oxobutanoate => isoleucine (M00019)
* Ornithine biosynthesis, glutamate => ornithine (M00028)
* Citrate cycle, first carbon oxidation, oxaloacetate => 2-oxoglutarate (M00010)
* Citrate cycle, second carbon oxidation, 2-oxoglutarate => oxaloacetate (M00011)
* Leucine biosynthesis, 2-oxoisovalerate => 2-oxoisocaproate (M00432)
* Pyruvate oxidation, pyruvate => acetyl-CoA (M00307)
